akk_GCF_018847155.1 (Zhangjyfree/fast-mic-manuscript): ethylmalonyl-CoA pathway
Organism: an organism or community that the file does not name
11 reactions and 3 genes.

1. (S)-Malate:CoA ligase (ADP-forming) (rxn00934_c0), EC 6.2.1.9
   ATP + CoA + L-Malate => Phosphate + ADP + Malyl-CoA  (cytosol)
   Genes: NZ_CP072024_1_1889 and NZ_CP072024_1_1890

2. Methylmalonyl-CoA epimerase (rxn01996_c0), EC 5.1.99.1
   L-methylmalonyl-CoA <=> D-methylmalonyl-CoA  (cytosol)

3. (3R)-3-Hydroxyacyl-CoA:NADP+ oxidoreductase (rxn06038_c0), EC 1.1.1.36
   NADP + (R)-3-Hydroxyacyl-CoA <=> H+ + NADPH + 3-Oxoacyl-CoA  (cytosol)
   Genes: NZ_CP072024_1_730

4. 3_Hydroxybutyryl_CoA_reductase (rxn11381_c0), EC 1.1.1.36
   NAD + M_3_Hydroxybutyryl_CoA <=> 2 H+ + NADH + Acetoacetyl-CoA  (cytosol)
   Genes: NZ_CP072024_1_730

5. (R)-3-Hydroxybutanoyl-CoA:NADP+ oxidoreductase (rxn01453_c0), EC 1.1.1.36
   H+ + NADPH + Acetoacetyl-CoA => NADP + (R)-3-Hydroxybutanoyl-CoA  (cytosol)
   Genes: NZ_CP072024_1_730

6. (S)-3-Hydroxybutanoyl-CoA:NADP+ oxidoreductase (rxn03861_c0), EC 1.1.1.36
   2 H+ + NADPH + Acetoacetyl-CoA => NADP + 3-Hydroxybutanoyl-CoA  (cytosol)
   Genes: NZ_CP072024_1_730

7. (3R)-3-Hydroxyacyl-CoA:NADP+ oxidoreductase (rxn12767_c0), EC 1.1.1.36
   H+ + NADPH + 3-Oxodecanoyl-CoA <=> NADP + (R)-Hydroxydecanoyl-CoA  (cytosol)
   Genes: NZ_CP072024_1_730

8. (R)-Hydroxyacyl-CoA:NADP oxidoreductase (rxn12768_c0), EC 1.1.1.36
   H+ + NADPH + 3-Oxododecanoyl-CoA <=> NADP + (R)-3-Hydroxydodecanoyl-CoA  (cytosol)
   Genes: NZ_CP072024_1_730

9. (3R)-3-Hydroxyacyl-CoA:NADP+ oxidoreductase (rxn12769_c0), EC 1.1.1.36
   H+ + NADPH + 3-Oxotetradecanoyl-CoA <=> NADP + (R)-3-hydroxytetradecanoyl-coa  (cytosol)
   Genes: NZ_CP072024_1_730

10. (3R)-3-Hydroxyacyl-CoA:NADP+ oxidoreductase (rxn12770_c0), EC 1.1.1.36
   H+ + NADPH + 3-Oxohexanoyl-CoA <=> NADP + (R)-Hydroxyhexanoyl-CoA  (cytosol)
   Genes: NZ_CP072024_1_730

11. (3R)-3-Hydroxyacyl-CoA:NADP+ oxidoreductase (rxn12771_c0), EC 1.1.1.36
   H+ + NADPH + 3-Oxooctanoyl-CoA <=> NADP + (R)-Hydroxyoctanoyl-CoA  (cytosol)
   Genes: NZ_CP072024_1_730

Genes: NZ_CP072024_1_1889, NZ_CP072024_1_1890, NZ_CP072024_1_730